# Pentose phosphate pathway - Chlamydia trachomatis L2b/UCH-2
KEGG pathway ctru00030
Organism: Chlamydia trachomatis L2b/UCH-2 (Prokaryotes > Bacteria > Chlamydiota > Chlamydia)
Derived from the reference map by orthology, which does not show that the pathway is active here.
Class: Metabolism > Carbohydrate metabolism

[Pentose phosphate pathway (Pentose phosphate cycle) (module M00004, complete in this genome)]
(1) beta-D-Glucose 6-phosphate => D-Glucono-1,5-lactone 6-phosphate. beta-D-Glucose 6-phosphate + NADP+ <=> D-Glucono-1,5-lactone 6-phosphate + NADPH + H+ (R02736, EC 1.1.1.363, 1.1.1.49). Catalysed by glucose-6-phosphate 1-dehydrogenase: L2BUCH2_00186. Alternatively: beta-D-Glucose 6-phosphate + NAD+ <=> D-Glucono-1,5-lactone 6-phosphate + NADH + H+ (R10907, EC 1.1.1.363). Catalysed by glucose-6-phosphate 1-dehydrogenase: L2BUCH2_00186.
(2) D-Glucono-1,5-lactone 6-phosphate => 6-Phospho-D-gluconate. D-Glucono-1,5-lactone 6-phosphate + H2O <=> 6-Phospho-D-gluconate (R02035, EC 3.1.1.31). Catalysed by 6-phosphogluconolactonase: L2BUCH2_00187.
(3) 6-Phospho-D-gluconate => D-Ribulose 5-phosphate. 6-Phospho-D-gluconate + NADP+ <=> D-Ribulose 5-phosphate + CO2 + NADPH + H+ (R01528, EC 1.1.1.44). Catalysed by 6-phosphogluconate dehydrogenase: L2BUCH2_00066. Alternatively: 6-Phospho-D-gluconate + NAD+ <=> D-Ribulose 5-phosphate + CO2 + NADH + H+ (R10221, EC 1.1.1.343). Catalysed by 6-phosphogluconate dehydrogenase: L2BUCH2_00066.
(4) D-Ribulose 5-phosphate <=> D-Xylulose 5-phosphate (R01529, EC 5.1.3.1). Catalysed by ribulose-phosphate 3-epimerase: L2BUCH2_00123.
(5) From the product of step 3: D-Ribulose 5-phosphate <=> D-Ribose 5-phosphate. D-Ribose 5-phosphate <=> D-Ribulose 5-phosphate (R01056, EC 5.3.1.6). Catalysed by ribose 5-phosphate isomerase A: L2BUCH2_00216.
(6) D-Ribose 5-phosphate + D-Xylulose 5-phosphate <=> Sedoheptulose 7-phosphate + D-Glyceraldehyde 3-phosphate. Sedoheptulose 7-phosphate + D-Glyceraldehyde 3-phosphate <=> D-Ribose 5-phosphate + D-Xylulose 5-phosphate (R01641, EC 2.2.1.1). Catalysed by transketolase: L2BUCH2_00797.
(7) Sedoheptulose 7-phosphate + D-Glyceraldehyde 3-phosphate <=> D-Erythrose 4-phosphate + D-Fructose 6-phosphate (R08575, EC 2.2.1.2). Catalysed by transaldolase: L2BUCH2_00318.
(8) D-Erythrose 4-phosphate + D-Xylulose 5-phosphate <=> D-Fructose 6-phosphate + D-Glyceraldehyde 3-phosphate. D-Fructose 6-phosphate + D-Glyceraldehyde 3-phosphate <=> D-Erythrose 4-phosphate + D-Xylulose 5-phosphate (R01067, EC 2.2.1.1). Catalysed by transketolase: L2BUCH2_00797.
(9) D-Fructose 6-phosphate <=> alpha-D-Glucose 6-phosphate. alpha-D-Glucose 6-phosphate <=> D-Fructose 6-phosphate (R13199, EC 5.3.1.9). Catalysed by glucose-6-phosphate isomerase: L2BUCH2_00391.
(10) alpha-D-Glucose 6-phosphate <=> beta-D-Glucose 6-phosphate (R02739, EC 5.3.1.9). Catalysed by glucose-6-phosphate isomerase: L2BUCH2_00391.

[Further reactions]
* D-Fructose 6-phosphate => D-Fructose 1,6-bisphosphate. ATP + D-Fructose 6-phosphate <=> ADP + D-Fructose 1,6-bisphosphate (R00756, EC 2.7.1.11). Catalysed by 6-phosphofructokinase 1: L2BUCH2_00206.
* D-Fructose 1,6-bisphosphate <=> D-Glyceraldehyde 3-phosphate. D-Fructose 1,6-bisphosphate <=> Glycerone phosphate + D-Glyceraldehyde 3-phosphate (R01068, EC 4.1.2.13). Catalysed by fructose-bisphosphate aldolase, class I: L2BUCH2_00218.
* D-Fructose 6-phosphate <=> D-Fructose 1,6-bisphosphate. Diphosphate + D-Fructose 6-phosphate <=> Orthophosphate + D-Fructose 1,6-bisphosphate (R00764, EC 2.7.1.90). Catalysed by diphosphate-dependent phosphofructokinase: L2BUCH2_00208.
* alpha-D-Glucose 6-phosphate <=> beta-D-Fructose 6-phosphate (R02740, EC 5.3.1.9). Catalysed by glucose-6-phosphate isomerase: L2BUCH2_00391.

[Modules complete in this genome]
* Pentose phosphate pathway (Pentose phosphate cycle) (M00004)
* Pentose phosphate pathway, oxidative phase, glucose-6P => ribulose-5P (M00006)
* Pentose phosphate pathway, non-oxidative phase, fructose-6P => ribose-5P (M00007)
